Folate biosynthesis - Streptococcus pneumoniae SPN994039 (serotype 3)
KEGG pathway spno00790
Organism: Streptococcus pneumoniae SPN994039 (serotype 3) (Prokaryotes > Bacteria > Bacilli > Streptococcus)
Genes are placed on KEGG's reference pathway by orthology. The organism may not use every step.
Class: Metabolism > Metabolism of cofactors and vitamins

[Tetrahydrofolate biosynthesis, GTP => THF (module M00126, partly present)]
1) GTP => Formamidopyrimidine nucleoside triphosphate. GTP + H2O <=> Formamidopyrimidine nucleoside triphosphate (R00428, EC 3.5.4.16). Catalysed by GTP cyclohydrolase IA: folE (SPN994039_03040).
2) Formamidopyrimidine nucleoside triphosphate => 2,5-Diaminopyrimidine nucleoside triphosphate. Formamidopyrimidine nucleoside triphosphate + H2O <=> 2,5-Diaminopyrimidine nucleoside triphosphate + Formate (R05046, EC 3.5.4.16). Catalysed by GTP cyclohydrolase IA: folE.
3) 2,5-Diaminopyrimidine nucleoside triphosphate <=> 2,5-Diamino-6-(5'-triphosphoryl-3',4'-trihydroxy-2'-oxopentyl)-amino-4-oxopyrimidine (R05048, EC 3.5.4.16). Catalysed by GTP cyclohydrolase IA: folE.
4) 2,5-Diamino-6-(5'-triphosphoryl-3',4'-trihydroxy-2'-oxopentyl)-amino-4-oxopyrimidine => 7,8-Dihydroneopterin 3'-triphosphate. 7,8-Dihydroneopterin 3'-triphosphate + H2O <=> 2,5-Diamino-6-(5'-triphosphoryl-3',4'-trihydroxy-2'-oxopentyl)-amino-4-oxopyrimidine (R04639, EC 3.5.4.16). Catalysed by GTP cyclohydrolase IA: folE.
5) 7,8-Dihydroneopterin 3'-triphosphate => Dihydroneopterin phosphate. Reaction R04638. No gene is listed for this step.
6) Dihydroneopterin phosphate => 7,8-Dihydroneopterin. Reaction R04621. No gene is listed for this step.
7) 7,8-Dihydroneopterin => 6-(Hydroxymethyl)-7,8-dihydropterin. 7,8-Dihydroneopterin <=> Glycolaldehyde + 6-(Hydroxymethyl)-7,8-dihydropterin (R03504, EC 4.1.2.25). Catalysed by dihydroneopterin aldolase / 2-amino-4-hydroxy-6-hydroxymethyldihydropteridine diphosphokinase: SPN994039_03050.
8) 6-(Hydroxymethyl)-7,8-dihydropterin => 6-Hydroxymethyl-7,8-dihydropterin diphosphate. ATP + 6-(Hydroxymethyl)-7,8-dihydropterin <=> AMP + 6-Hydroxymethyl-7,8-dihydropterin diphosphate (R03503, EC 2.7.6.3). Catalysed by dihydroneopterin aldolase / 2-amino-4-hydroxy-6-hydroxymethyldihydropteridine diphosphokinase: SPN994039_03050.
9) From the product of step 7: 6-(Hydroxymethyl)-7,8-dihydropterin => Dihydropteroate. 6-(Hydroxymethyl)-7,8-dihydropterin + 4-Aminobenzoate <=> Dihydropteroate + H2O (R03066, EC 2.5.1.15). Catalysed by dihydropteroate synthase: folP (SPN994039_03020).
10) From the product of step 8: 6-Hydroxymethyl-7,8-dihydropterin diphosphate => Dihydropteroate. 6-Hydroxymethyl-7,8-dihydropterin diphosphate + 4-Aminobenzoate <=> Diphosphate + Dihydropteroate (R03067, EC 2.5.1.15). Catalysed by dihydropteroate synthase: folP.
11) Dihydropteroate => Dihydrofolate. ATP + Dihydropteroate + L-Glutamate <=> ADP + Orthophosphate + Dihydrofolate (R02237, EC 6.3.2.12, 6.3.2.17). Catalysed by dihydrofolate synthase / folylpolyglutamate synthase: SPN994039_02170, folC (SPN994039_03030).
12) Dihydrofolate <=> Tetrahydrofolate. Tetrahydrofolate + NAD+ <=> Dihydrofolate + NADH + H+ (R00936, EC 1.5.1.3). Catalysed by dihydrofolate reductase: dyr (SPN994039_13690). Alternatively: Tetrahydrofolate + NADP+ <=> Dihydrofolate + NADPH + H+ (R00939, EC 1.5.1.3). Catalysed by dihydrofolate reductase: dyr.

[Further reactions]
GTP => 2,5-Diamino-6-(5-phospho-D-ribosylamino)pyrimidin-4(3H)-one. GTP + 4 H2O <=> Formate + 2,5-Diamino-6-(5-phospho-D-ribosylamino)pyrimidin-4(3H)-one + 2 Orthophosphate (R00425, EC 3.5.4.25). Catalysed by 3,4-dihydroxy 2-butanone 4-phosphate synthase / GTP cyclohydrolase II: ribA (SPN994039_02010).
7-Cyano-7-carbaguanine => 7-Aminomethyl-7-carbaguanine. 7-Aminomethyl-7-carbaguanine + 2 NADP+ <=> 7-Cyano-7-carbaguanine + 2 NADPH + 2 H+ (R07605, EC 1.7.1.13). Catalysed by 7-cyano-7-deazaguanine reductase: SPN994039_15370.
Dihydrofolate <=> Folate. Dihydrofolate + NAD+ <=> Folate + NADH + H+ (R02235, EC 1.5.1.3). Catalysed by dihydrofolate reductase: dyr.
Folate => Tetrahydrofolate. Tetrahydrofolate + 2 NAD+ <=> Folate + 2 NADH + 2 H+ (R00937, EC 1.5.1.3). Catalysed by dihydrofolate reductase: dyr.
Tetrahydrofolate <=> THF-L-glutamate. ATP + Tetrahydrofolate + L-Glutamate <=> ADP + Orthophosphate + THF-L-glutamate (R00942, EC 6.3.2.17). Catalysed by dihydrofolate synthase / folylpolyglutamate synthase: SPN994039_02170, folC.
Folate => Tetrahydrofolate. Tetrahydrofolate + 2 NADP+ <=> Folate + 2 NADPH + 2 H+ (R00940, EC 1.5.1.3). Catalysed by dihydrofolate reductase: dyr.
Dihydrofolate <=> Folate. Dihydrofolate + NADP+ <=> Folate + NADPH + H+ (R02236, EC 1.5.1.3). Catalysed by dihydrofolate reductase: dyr.
7,8-Dihydrobiopterin => Tetrahydrobiopterin. Tetrahydrobiopterin + NADP+ <=> 7,8-Dihydrobiopterin + NADPH + H+ (R11765, EC 1.5.1.3). Catalysed by dihydrofolate reductase: dyr.
Chorismate => 4-Amino-4-deoxychorismate. Chorismate + L-Glutamine <=> 4-Amino-4-deoxychorismate + L-Glutamate (R01716, EC 2.6.1.85). Catalysed by para-aminobenzoate synthetase / 4-amino-4-deoxychorismate lyase: pabB (SPN994039_06010).
4-Amino-4-deoxychorismate => 4-Aminobenzoate. 4-Amino-4-deoxychorismate <=> 4-Aminobenzoate + Pyruvate (R05553, EC 4.1.3.38). Catalysed by para-aminobenzoate synthetase / 4-amino-4-deoxychorismate lyase: pabB.
THF-polyglutamate <=> THF-polyglutamate. ATP + THF-polyglutamate(n) + L-Glutamate <=> ADP + Orthophosphate + THF-polyglutamate(n+1) (R04241, EC 6.3.2.17). Catalysed by dihydrofolate synthase / folylpolyglutamate synthase: SPN994039_02170, folC.

[Compounds on the reference map, across all species]
GTP; Tetrahydrofolate; 5-Phospho-alpha-D-ribose 1-diphosphate; 4-Hydroxybenzoate; Chorismate; Glycolaldehyde; Dihydrobiopterin; Tetrahydrobiopterin; Dihydrofolate; Folate; 4-Aminobenzoate; Sepiapterin; Dihydropteroate; 5,6,7,8-Tetrahydromethanopterin; 6-(Hydroxymethyl)-7,8-dihydropterin; 2,5-Diamino-6-(5-phospho-D-ribosylamino)pyrimidin-4(3H)-one; Pyrimidodiazepine; 7,8-Dihydrobiopterin; THF-polyglutamate; 6-Pyruvoyltetrahydropterin; 6-Lactoyl-5,6,7,8-tetrahydropterin; 6-Hydroxymethyl-7,8-dihydropterin diphosphate; 7,8-Dihydroneopterin; 7,8-Dihydroneopterin 3'-triphosphate; Formamidopyrimidine nucleoside triphosphate; 2,5-Diaminopyrimidine nucleoside triphosphate; Molybdopterin; Dihydroneopterin phosphate; Neopterin; 7,8-Dihydromethanopterin; 2,5-Diamino-6-(5'-triphosphoryl-3',4'-trihydroxy-2'-oxopentyl)-amino-4-oxopyrimidine; Biopterin; THF-L-glutamate; 4-Amino-4-deoxychorismate; 4a-Hydroxytetrahydrobiopterin; 7-Cyano-7-carbaguanine; 7-Aminomethyl-7-carbaguanine; Molybdoenzyme molybdenum cofactor; Precursor Z; Tetrahydrosarcinapterin; Adenylated molybdopterin; Guanylyl molybdenum cofactor; 6-Carboxy-5,6,7,8-tetrahydropterin; 7-Carboxy-7-carbaguanine; L-threo-Tetrahydrobiopterin; 4-(beta-D-Ribofuranosyl)aniline 5'-phosphate; N-[(7,8-Dihydropterin-6-yl)methyl]-4-(beta-D-ribofuranosyl)aniline 5'-phosphate; 7,8-Dihydroneopterin 2'-phosphate; 7,8-Dihydroneopterin 2',3'-cyclic phosphate; 5,6,7,8-Tetrahydromonapterin; 7,8-Dihydromonapterin; 7,8-Dihydroxanthopterin; 7,8-Dihydromonapterin 3'-triphosphate; 4-(beta-D-Ribofuranosyl)phenol 5'-phosphate; (8S)-3',8-Cyclo-7,8-dihydroguanosine 5'-triphosphate; Cytidylyl molybdenum cofactor; Thio-molybdenum cofactor; 6-(1'-Hydroxy-2'-oxopropyl)-tetrahydropterin

[Related pathways]
Purine metabolism; Benzoate degradation; Phenylalanine, tyrosine and tryptophan biosynthesis; One carbon pool by folate; Methane metabolism
